Retinol metabolism in Cellvibrio japonicus (strain Ueda107)
Subsystem of Path2Models BMID000000140293, a genome-scale metabolic model of Cellvibrio japonicus (strain Ueda107). It holds 3 reactions and 3 genes.
The model assigns no subsystems; reactions are grouped by the KEGG pathway of their KEGG reaction, so a group may be only a fragment of its pathway. Arrows are two-way because the pipeline did not curate directions.

reaction | equation | compartment | EC | gene rule | PMID
MNXR4592_i: retinol:NAD+ oxidoreductase | H(+) + NADH(2-) + retinal <=> all-trans-retinol + NAD(+) | intracellular | 1.1.1.1, 1.1.1.105 | CJA_3340 | -
MNXR4593_i: retinol: NADP+ oxidoreductase | H(+) + retinal + NADPH <=> all-trans-retinol + NADP(+) | intracellular | 1.1.1.-, 1.1.1.105, 1.1.1.300 | CJA_3340 | -
MNXR6164_i: retinyl-palmitate palmitohydrolase | H2O + all-trans-retinyl palmitate <=> H(+) + palmitate + all-trans-retinol | intracellular | 3.1.1.-, 3.1.1.1, 3.1.1.13, 3.1.1.21, 3.1.1.3, 3.1.1.64 | MetaCyc_GHIT_136_MONOMER or MetaCyc_GHIT_3587_MONOMER | -